Histidine metabolism in Lactiplantibacillus plantarum subsp. plantarum
Subsystem of Lactobacillus plantarum subsp. plantarum P-8 (Tjmoutinho/Lactobacillus), a genome-scale metabolic model of Lactiplantibacillus plantarum subsp. plantarum. It holds 15 reactions and 15 genes.
The model file names no subsystems; reactions are grouped by the subsystem or pathway that their identifiers have in BiGG, VMH, KEGG or MetaCyc, so a group may be only a fragment of its pathway.

1. 5-Amino-2-oxopentanoate:2-oxoglutarate aminotransferase (rxn02320_c), EC 2.6.1.9
   2-Oxoglutarate + L-histidinol-phosphate <=> L-Glutamate + imidazole acetol-phosphate  (cytosol)
   Genes: 767468__SBML_DOT0SBML_DOT__peg_._2102

2. N-Formimino-L-glutamate formiminohydrolase (rxn01639_c), EC 3.5.3.8
   L-Glutamate + Formamide => H2O + N-Formimino-L-glutamate  (cytosol)
   Genes: 767468__SBML_DOT0SBML_DOT__peg_._2226

3. 5-Formiminotetrahydrofolate:L-glutamate N-formiminotransferase (rxn01641_c), EC 2.1.2.5
   L-Glutamate + 5-Formiminotetrahydrofolate <=> Tetrahydrofolate + N-Formimino-L-glutamate  (cytosol)
   Genes: 767468__SBML_DOT0SBML_DOT__peg_._1231

4. 1-(5-phospho-D-ribosyl)-ATP:diphosphate phospho-alpha-D-ribosyl-transferase (rxn00789_c), EC 2.4.2.17
   ATP + PRPP => PPi + H+ + Phosphoribosyl-ATP  (cytosol)
   Genes: 767468__SBML_DOT0SBML_DOT__peg_._2111

5. Phosphoribosyl-ATP pyrophosphohydrolase (rxn02834_c), EC 3.6.1.31
   H2O + Phosphoribosyl-ATP => PPi + 2 H+ + Phosphoribosyl-AMP  (cytosol)
   Genes: 767468__SBML_DOT0SBML_DOT__peg_._2103 and 767468__SBML_DOT0SBML_DOT__peg_._2104

6. 1-(5-phospho-D-ribosyl)-AMP 1,6-hydrolase (rxn02835_c), EC 3.5.4.19
   H2O + Phosphoribosyl-AMP <=> phosphoribosylformiminoaicar-phosphate  (cytosol)
   Genes: 767468__SBML_DOT0SBML_DOT__peg_._2103 and 767468__SBML_DOT0SBML_DOT__peg_._2104

7. N-(5'-Phospho-D-ribosylformimino)-5-amino-1- (5''-phospho-D-ribosyl)-4-imidazolecarboxamide ketol-isomerase (rxn03175_c), EC 5.3.1.16
   H+ + phosphoribosylformiminoaicar-phosphate <=> phosphoribulosylformimino-AICAR-phosphate  (cytosol)
   Genes: 767468__SBML_DOT0SBML_DOT__peg_._2106

8. Imidazole-glycerol-3-phosphate synthase (rxn03135_c), EC 2.4.2.-, 4.1.3.-, 4.3.2.10
   L-Glutamine + phosphoribulosylformimino-AICAR-phosphate => L-Glutamate + 2 H+ + D-erythro-imidazol-glycerol-phosphate + AICAR  (cytosol)
   Genes: 767468__SBML_DOT0SBML_DOT__peg_._2105

9. D-erythro-1-(Imidazol-4-yl)glycerol 3-phosphate hydro-lyase (rxn02473_c), EC 4.2.1.19
   D-erythro-imidazol-glycerol-phosphate => H2O + imidazole acetol-phosphate  (cytosol)
   Genes: 767468__SBML_DOT0SBML_DOT__peg_._2108 or 767468__SBML_DOT0SBML_DOT__peg_._219

10. L-Histidinol-phosphate phosphohydrolase (rxn02160_c), EC 3.1.3.15
   H2O + L-histidinol-phosphate => Phosphate + L-Histidinol  (cytosol)
   Genes: 767468__SBML_DOT0SBML_DOT__peg_._2112

11. L-Histidinol:NAD+ oxidoreductase (rxn02159_c), EC 1.1.1.23
   NAD + L-Histidinol <=> NADH + H+ + L-Histidinal  (cytosol)
   Genes: 767468__SBML_DOT0SBML_DOT__peg_._2109 or 767468__SBML_DOT0SBML_DOT__peg_._2109

12. L-Histidinal:NAD+ oxidoreductase (rxn00863_c), EC 1.1.1.23
   H2O + NAD + L-Histidinal => NADH + 2 H+ + L-Histidine  (cytosol)
   Genes: 767468__SBML_DOT0SBML_DOT__peg_._2109 or 767468__SBML_DOT0SBML_DOT__peg_._2109

13. beta-Alanyl-N(pai)-methyl-L-histidine hydrolase (rxn02353_c), EC 3.4.13.20, 3.4.13.5
   H2O + Anserine <=> beta-Alanine + 1-Methylhistidine  (cytosol)
   Genes: 767468__SBML_DOT0SBML_DOT__peg_._1851

14. N-Formyl-L-aspartate amidohydrolase (rxn00376_c), EC 3.5.1.15, 3.5.1.8
   H2O + N-Formyl-L-aspartate <=> L-Aspartate + Formate  (cytosol)
   Genes: 767468__SBML_DOT0SBML_DOT__peg_._2146

15. Imidazole acetaldehyde:NAD+ oxidoreductase (rxn02853_c), EC 1.2.1.3
   H2O + NAD + Imidazole acetaldehyde => NADH + 2 H+ + 4-Imidazoleacetate  (cytosol)
   Genes: 767468__SBML_DOT0SBML_DOT__peg_._37

Genes: 767468__SBML_DOT0SBML_DOT__peg_._2102, 767468__SBML_DOT0SBML_DOT__peg_._2111, 767468__SBML_DOT0SBML_DOT__peg_._2112, 767468__SBML_DOT0SBML_DOT__peg_._2109, 767468__SBML_DOT0SBML_DOT__peg_._2103, 767468__SBML_DOT0SBML_DOT__peg_._2104, 767468__SBML_DOT0SBML_DOT__peg_._1851, 767468__SBML_DOT0SBML_DOT__peg_._2106, 767468__SBML_DOT0SBML_DOT__peg_._2146, 767468__SBML_DOT0SBML_DOT__peg_._2105, 767468__SBML_DOT0SBML_DOT__peg_._37, 767468__SBML_DOT0SBML_DOT__peg_._2226, 767468__SBML_DOT0SBML_DOT__peg_._2108, 767468__SBML_DOT0SBML_DOT__peg_._219, 767468__SBML_DOT0SBML_DOT__peg_._1231